SRR9222442.asm1 (Gibbons-Lab/2021_microbiome_course_data): PEP-dependent transporter
Organism: an organism or community that the file does not name
4 reactions and 7 genes.
The model file names no subsystems; reactions are grouped by the subsystem or pathway that their identifiers have in BiGG, VMH, KEGG or MetaCyc, so a group may be only a fragment of its pathway.

reaction | equation | compartment | EC | gene rule | PMID
CELLBpts_2 | Cellobiose [extracellular space] + 2 H+ [cytosol] + Phosphoenolpyruvate [cytosol] → Cellobiose 6 phosphate C12H21O14P [cytosol] + Pyruvate [cytosol] | several | - | k141_794_132 or (k141_794_132 and k141_794_133) or (k141_794_131 and k141_794_132 and k141_794_133) | -
DACHpts | Diacetylchitobiose [extracellular space] + Phosphoenolpyruvate [cytosol] → Diacetylchitobiose-6-phosphate [cytosol] + Pyruvate [cytosol] | several | - | k141_794_131 and k141_794_132 | -
GLCADpts | Alpha D-glucose [extracellular space] + Phosphoenolpyruvate [cytosol] → Alpha-D-glucose 6 phosphate [cytosol] + Pyruvate [cytosol] | several | - | k141_47_137 or k141_794_169 or (k141_185_89 and k141_794_169) | -
D-sorbitol transport via PEP:Pyr PTS | Phosphoenolpyruvate [cytosol] + D-Sorbitol [extracellular space] → Pyruvate [cytosol] + D-Sorbitol 6-phosphate [cytosol] | several | - | k141_185_90 | -

Genes: k141_794_132, k141_794_133, k141_794_131, k141_47_137, k141_794_169, k141_185_89, k141_185_90